enterocyte_VMH (Anna-cell/mimeco): Exchange and demand reactions
Organism: Homo sapiens
227 reactions.

Boundary reactions, nucleus, leaves the system: calcitriol; 4-Aminobutanoate; dATP; dCTP; dGTP; dTTP.

Boundary reactions, endoplasmic reticulum, leaves the system: 5(S)-HPETE(1-); phosphatidylethanolamine; Palmitoyl-CoA (n-C16:0CoA).

Boundary reactions, cytosol, leaves the system: Taurine.

Boundary reactions, mitochondrion, leaves the system: dATP; dCTP; dGTP; dTTP.

Boundary reactions, extracellular space, enters the system: calcidiol; L-dopa; 4-Aminobutanoate; trans-4-hydroxy-L-proline; Adenosylcobalamin; D-alanine; D-Alanyl-D-alanine; arachidonate; L-argininium(1+); L-ascorbate; D-aspartate(1-); L-aspartate(1-); (+)-alpha-tocopherol; Biotin; carnosine; glycocholate; L-glutamate(1-); Glycyl-glycine; Glycylleucine; Glycylphenylalanine; Glycylproline; Glycylsarcosine; H2O; Hexadecanoate (n-C16:0); L-isoleucine; (S)-lactate; L-cystine; Leucylglycine; Leucylleucine; linoleate; alpha-linolenate; gamma-linolenate; L-lysinium(1+); L-methionine; Nicotinate; Nicotinamide; octadecenoate (n-C18:1); Ornithine; phylloquinone; hydrogenphosphate; (R)-Pantothenate; D-proline; L-proline; L-Prolinylglycine; Putrescine; All-trans-Retinol; R total; R total 2 position; R total 3 position; D-glucitol; Spermidine; spermine(4+); Taurine; taurocholic acid; Thymidine; timnodonic acid C20:5, n-3; L-tryptophan; L-tyrosine; L-valine; beta-alanine; arachidate; diglyceride; dehydroascorbide(1-); Hexadecenoate (n-C16:1); lysophosphatidylcholine; monoacylglycerol 2; octanoate (n-C8:0); phosphatidylethanolamine; ubiquinone-10; calciol.

Boundary reactions, boundary, leaves the system: L-dopa; trans-4-hydroxy-L-proline; 5-Methyltetrahydrofolate; octanoyl carnitine; S-Sulfo-L-cysteine; Adenosylcobalamin; beta-alanine; L-ascorbate; D-aspartate(1-); (+)-alpha-tocopherol; bis(beta-glucosyluronate)bilirubin; Biotin; Choline; Cholate; cholesterol; carbon monoxide; Fe3+; D-Glucosamine; glycocholate; (S)-lactate; lysophosphatidylcholine; D-Mannose; Nicotinate; Nicotinamide; O2; Phosphatidylcholine; phylloquinone; hydrogenphosphate; (R)-Pantothenate; D-proline; Pyridoxamine; Pyridoxal; Pyridoxine; Ubiquinol-10; all-trans-retinoate; Riboflavin; D-glucitol; triglyceride; Taurine; taurocholic acid; Urate; Urea; calciol; cholesterol ester; xylitol.

Boundary reactions, extracellular space, both ways: AMP; beta-glucans; deoxycholic acid; Flavin adenine dinucleotide oxidized; beta glucan-glycocholate complex; beta glucan-taurocholic acid complex; beta glucan-taurodeoxycholic acid complex; glycogen, structure 2 (glycogenin-1,6-{7[1,4-Glc], 4[1,4-Glc]}); gums; guar gum-deoxyxholic acid complex; guar gum-glycocholate complex; guar gum-taurocholic acid complex; potassium; Lactose; Phosphatidylcholine; pectins; pectin-deoxycholic acid complex; pectin-glycocholate complex; pectin-taurocholic acid complex; psyllium; psillium-glycocholic acid complex; psyllium-taurocholic acid complex; psyllium-taurodeoxycholic acid complex; starch, structure 1 (1,6-{7[1,4-Glc], 4[1,4-Glc]}); Sucrose; triglyceride; Taurodeoxycholic acid; Trehalose; Tyr-194 of apo-glycogenin protein (primer for glycogen synthesis); cholesterol ester; ATP(4-); cysteaminium; FMN; Hypotaurine; hydroxide ion; Pantetheine 4'-phosphate; pantetheine.

Boundary reactions, boundary, enters the system: L-cystine; dehydroascorbide(1-).

Boundary reactions, boundary, both ways: Adenosine; D-alanine; L-alanine; L-argininium(1+); L-asparagine; L-aspartate(1-); Chloride; CO2; L-Carnitine; L-cysteine; Cytidine; 2-deoxyadenosine; Deoxycytidine; Deoxyguanosine; Deoxyinosine; Deoxyuridine; D-Fructose; D-Galactose; D-glucose; L-glutamine; L-glutamate(1-); Glycine; Guanosine; proton; H2O; Bicarbonate; Hexadecenoate (n-C16:1); L-histidine; L-isoleucine; Inosine; potassium; L-leucine; linoleate; alpha-linolenate; gamma-linolenate; L-lysinium(1+); L-methionine; Sodium; octadecenoate (n-C18:1); octanoate (n-C8:0); Ornithine; L-phenylalanine; L-proline; Putrescine; D-ribose; L-serine; Spermidine; spermine(4+); Thiamin; L-threonine; Thymidine; L-tryptophan; L-tyrosine; Uridine; L-valine; L-Citrulline.

Boundary reactions, extracellular space, leaves the system: bis(beta-glucosyluronate)bilirubin; mono(glucosyluronic acid)bilirubin(2-).

Boundary reactions, cytosol, both ways: 5(S)-HPETE(1-).